Lipopolysaccharide biosynthesis in Nitrosococcus watsonii C-113
Subsystem of KBase model GCF_000143085.1, a genome-scale metabolic model of Nitrosococcus watsonii C-113. It holds 18 reactions and 11 genes.
The model file names no subsystems; reactions are grouped by the subsystem or pathway that their identifiers have in BiGG, VMH, KEGG or MetaCyc, so a group may be only a fragment of its pathway.

- H2O + Phosphoenolpyruvate + D-Arabinose5-phosphate -> Phosphate + 3-Deoxy-D-manno-octulosonate8-phosphate in the cytosol. phosphoenolpyruvate:D-arabinose-5-phosphate C-(1-carboxyvinyl)transferase (phosphate-hydrolysing, 2-carboxy-2-oxoethyl-forming) (EC 2.5.1.55, 4.1.2.16), encoded by NWAT_RS11070.
- H2O + 3-Deoxy-D-manno-octulosonate8-phosphate -> Phosphate + KDO in the cytosol. 3-Deoxy-D-manno-octulosonate-8-phosphate 8-phosphohydrolase (EC 3.1.3.45), encoded by NWAT_RS01475.
- CTP + KDO -> PPi + H+ + CMP-KDO in the cytosol. CTP:3-deoxy-D-manno-octulosonate cytidylyltransferase (EC 2.7.7.38), encoded by NWAT_RS01210.
- CMP-KDO + Lipid IV(A) -> CMP + H+ + KDO-lipid IV(A) in the cytosol. CMP-3-deoxy-D-manno-oct-2-ulosonate:lipid IVA 3-deoxy-D-manno-oct-2-ulosonate transferase (EC 2.4.99.12), no gene assigned.
- CMP-KDO + KDO-lipid IV(A) -> CMP + H+ + kdo2-lipid iva in the cytosol. CMP-3-deoxy-D-manno-oct-2-ulosonate:(KDO)-lipid IVA 3-deoxy-D-manno-oct-2-ulosonate transferase (EC 2.4.99.13), no gene assigned.
- kdo2-lipid iva + Dodecanoyl-ACP -> Lauroyl-KDO2-lipid IV(A) + ACP in the cytosol. Endotoxin Synthesis (lauroyl transferase) (EC 2.3.1.-, 2.3.1.241), no gene assigned.
- Lauroyl-KDO2-lipid IV(A) + Myristoyl-ACP -> kdo2-lipid a + ACP in the cytosol. Endotoxin Synthesis (myristoyl transferase) (EC 2.3.1.-), no gene assigned.
- UDP-N-acetylglucosamine + H+ + HMA -> UDP-3-O-(beta-hydroxymyristoyl)-N-acetylglucosamine + ACP in the cytosol. (R)-3-Hydroxytetradecanoly-[acyl-carrier-protein]:UDP-N-acetyl-glucosamine 3-O-(3-hydroxytetradecanoyl)transferase (EC 2.3.1.129), encoded by NWAT_RS11235 and NWAT_RS06720.
- H2O + UDP-3-O-(beta-hydroxymyristoyl)-N-acetylglucosamine <-> Acetate + UDP-3-O-(beta-hydroxymyristoyl)-D-glucosamine in the cytosol. UDP-3-O-[(3R)-3-hydroxymyristoyl]-N-acetylglucosamine amidohydrolase (EC 3.5.1.108), encoded by NWAT_RS01140.
- UDP-3-O-(beta-hydroxymyristoyl)-D-glucosamine + HMA -> UDP-2,3-bis(3-hydroxytetradecanoyl)glucosamine + ACP in the cytosol. (3R)-3-hydroxymyristoyl-[acyl-carrier protein]:UDP-3-O-[(3R)-3-hydroxymyristoyl]-alpha-D-glucosamine N-acetyltransferase (EC 2.3.1.191), encoded by NWAT_RS14020.
- UDP-2,3-bis(3-hydroxytetradecanoyl)glucosamine + Lipid X <-> UDP + Lipid A disaccharide in the cytosol. UDP-2,3-bis(3-hydroxytetradecanoyl)glucosamine:2,3-bis-(3-hydroxytetradecanoyl)-alpha-D-glucosaminyl-1-phosphate 2,3-bis(3-hydroxytetradecanoyl)-glucosaminyltransferase (EC 2.4.1.182), encoded by NWAT_RS06715.
- ATP + Lipid A disaccharide <-> ADP + H+ + Lipid IV(A) in the cytosol. ATP:2,3,2',3'-tetrakis(3-hydroxytetradecanoyl)-D-glucosaminyl-beta-D-1,6-glucosaminyl-alpha-phosphate 4-O'-phosphotransferase (EC 2.7.1.130), encoded by NWAT_RS02165.
- H2O + UDP-2,3-bis(3-hydroxytetradecanoyl)glucosamine -> 2 H+ + UMP + Lipid X in the cytosol. UDP-2,3-bis[(3R)-3-hydroxymyristoyl]-alpha-D-glucosamine 2,3-bis[(3R)-3-hydroxymyristoyl]-beta-D-glucosaminyl 1-phosphate phosphohydrolase (EC 3.6.1.54), encoded by NWAT_RS10215.
- Sedoheptulose7-phosphate -> D-Glycero-D-manno-heptose7-phosphate in the cytosol. D-glycero-beta-D-manno-heptose-7-phosphate aldose-ketose-isomerase (EC 5.3.1.28), no gene assigned.
- ATP + D-Glycero-D-manno-heptose7-phosphate -> ADP + H+ + D-Glycero-D-manno-heptose1-7-bisphosphate in the cytosol. ATP:D-glycero-beta-D-manno-heptose 7-phosphate 1-phosphotransferase (EC 2.7.1.167), no gene assigned.
- H2O + D-Glycero-D-manno-heptose1-7-bisphosphate -> Phosphate + D-Glycero-D-manno-heptose1-phosphate in the cytosol. D-glycero-beta-D-manno-heptose 1,7-bisphosphate 7-phosphohydrolase (EC 3.1.3.82), no gene assigned.
- ATP + D-Glycero-D-manno-heptose1-phosphate -> PPi + ADP-D-glycero-D-manno-heptose in the cytosol. ATP:D-glycero-beta-D-manno-heptose 1-phosphate adenylyltransferase (EC 2.7.7.70), no gene assigned.
- ADP-D-glycero-D-manno-heptose <-> ADP-L-glycero-D-manno-heptose in the cytosol. ADP-D-glycero-D-manno-heptose 6-epimerase (EC 5.1.3.20), encoded by NWAT_RS02475.